Inositol phosphate metabolism in Rickettsia prowazekii str. Dachau
Subsystem of Path2Models BMID000000140536, a genome-scale metabolic model of Rickettsia prowazekii str. Dachau. It holds 3 reactions and 1 gene.
The model assigns no subsystems; reactions are grouped by the KEGG pathway of their KEGG reaction, so a group may be only a fragment of its pathway. Arrows are two-way because the pipeline did not curate directions.

1. 1D-myo-Inositol 3-phosphate phosphohydrolase (MNXR3546_i), EC 3.1.3.25
   H2O + 1D-myo-inositol 3-phosphate(2-) <=> myo-inositol + phosphate  (intracellular)
   Genes: MA3_01175

2. 1D-myo-Inositol 4-phosphate phosphohydrolase (MNXR3547_i), EC 3.1.3.25
   H2O + 1D-myo-inositol 4-phosphate(2-) <=> myo-inositol + phosphate  (intracellular)
   Genes: MA3_01175

3. 1D-myo-Inositol 1-phosphate phosphohydrolase (MNXR3542_i), EC 3.1.3.25
   H2O + 1D-myo-inositol 1-phosphate(2-) <=> myo-inositol + phosphate  (intracellular)
   Genes: MA3_01175